UMP biosynthesis III in an organism or community that the file does not name
Subsystem of output_orthofinder_from_ec042 (PaulineGHG/aucomana), a genome-scale metabolic model of an organism or community that the file does not name. It holds 5 reactions and 8 genes.

reaction | equation | compartment | EC | gene rule | PMID
carbamoyl-phosphate synthase | 2 ATP + hydrogencarbonate + L-glutamine + H2O => L-glutamate + carbamoyl phosphate + 2 ADP + phosphate + 2 H+ | cytosol | - | (c0041) or (c0040) | -
aspartate carbamoyltransferase | L-aspartate + carbamoyl phosphate <=> H+ + phosphate + N-carbamoyl-L-aspartate | cytosol | - | (c3448) or (c5345) or (c5344) | -
dihydroorotase | (S)-dihydroorotate + H2O <=> H+ + N-carbamoyl-L-aspartate | cytosol | - | c1329 | -
orotate phosphoribosyltransferase | orotidine 5'-phosphate + diphosphate <=> 5-phospho-α-D-ribose 1-diphosphate + orotate | cytosol | - | c4466 | -
orotidine 5'-phosphate decarboxylase | H+ + orotidine 5'-phosphate => CO2 + UMP | cytosol | - | c1750 | -